Clostridium acetobutylicum ATCC 824 (ModelSEED/ProjectNotebooks): D-Glutamine and D-glutamate metabolism
Organism: Clostridium acetobutylicum ATCC 824
3 reactions and 3 genes.
The model file names no subsystems; reactions are grouped by the subsystem or pathway that their identifiers have in BiGG, VMH, KEGG or MetaCyc, so a group may be only a fragment of its pathway.

reaction | equation | compartment | EC | gene rule | PMID
rxn00193: L-Glutamate racemase | L-Glutamate <=> D-Glutamate | cytosol | 5.1.1.3 | peg_3373 | -
rxn02008: UDP-N-acetylmuramoyl-L-alanine:D-glutamate ligase(ADP-forming) | D-Glutamate + UDP-N-acetylmuramoyl-L-alanine + ATP => UDP-N-acetylmuramoyl-L-alanyl-D-glutamate + Phosphate + H+ + ADP | cytosol | 6.3.2.9 | peg_3320 | -
rxn02286: UDP-N-acetylmuramate:L-alanine ligase (ADP-forming) | UDP-MurNAc + L-Alanine + ATP => UDP-N-acetylmuramoyl-L-alanine + Phosphate + H+ + ADP | cytosol | 6.3.2.8 | peg_3350 | -